One subsystem of ecoli_k12 (kshitijtandon/fisabio-gapseq-workshop), a genome-scale metabolic model of an organism or community that the file does not name: 22 reactions and 5 genes.

- H2O + Palmitoyl-CoA → H+ + CoA + Palmitate in the cytosol. Palmitoyl-CoA hydrolase (EC 3.1.2.2), encoded by NP_415027.1.
- 2 H+ + NADH + FMN → NAD + FMNH2 in the cytosol. FMNH2:NAD+ oxidoreductase (EC 1.5.1.39), encoded by NP_415527.4 or NP_418286.1.
- 2 H+ + NADPH + FMN → NADP + FMNH2 in the cytosol. FMNH2:NADP+ oxidoreductase (EC 1.5.1.39), encoded by NP_415457.1 or NP_418286.1.
- H2O + Dodecanoyl-ACP → H+ + ACP + ddca in the cytosol. Dodecanoyl-[acyl-carrier-protein] hydrolase (EC 3.1.2.14), encoded by NP_415027.1 or NP_417926.1.
- H2O + Decanoyl-ACP → H+ + ACP + Decanoate in the cytosol. fatty-acyl-ACP hydrolase (EC 3.1.2.14), encoded by NP_415027.1.
- H2O + Myristoyl-ACP → H+ + ACP + Myristic acid in the cytosol. fatty-acyl-ACP hydrolase (EC 3.1.2.14), encoded by NP_415027.1.
- H2O + Octanoyl-ACP → H+ + ACP + octanoate in the cytosol. fatty-acyl-ACP hydrolase (EC 3.1.2.14), encoded by NP_415027.1.
- H2O + Decanoyl-CoA → H+ + CoA + Decanoate in the cytosol. decanoyl-CoA hydrolase (EC 3.1.2.2), encoded by NP_415027.1.
- H2O + Lauroyl-CoA → H+ + CoA + ddca in the cytosol. lauroyl-CoA hydrolase (EC 3.1.2.2), encoded by NP_415027.1.
- H2O + Myristoyl-CoA → H+ + CoA + Myristic acid in the cytosol. myristoyl-CoA hydrolase (EC 3.1.2.2), encoded by NP_415027.1.
- H2O + strcoa → H+ + CoA + ocdca in the cytosol. Stearoyl-CoA hydrolase (EC 3.1.2.2), encoded by NP_415027.1.
- H2O + Octadecanoyl-ACP → H+ + ACP + ocdca in the cytosol. fatty-acyl-ACP hydrolase (EC 3.1.2.14), encoded by NP_415027.1.
- H2O + Icosanoyl-CoA → 2 H+ + CoA + Arachidic acid in the cytosol. Icosanoyl-CoA hydrolase (EC 3.1.2.2), encoded by NP_415027.1.
- H2O + Oleoyl-CoA → H+ + CoA + Oleate in the cytosol. Oleoyl-CoA hydrolase (EC 3.1.2.2), encoded by NP_415027.1.
- H2O + Linoleoyl-CoA → 2 H+ + CoA + Linoleate in the cytosol. Linoleoyl-CoA hydrolase (EC 3.1.2.2), encoded by NP_415027.1.
- H2O + alpha-Linolenoyl-CoA → 2 H+ + CoA + Linolenate in the cytosol. rxn11713 (EC 3.1.2.2), encoded by NP_415027.1.
- H2O + (5Z,8Z,11Z,14Z,17Z)-Icosapentaenoyl-CoA → 2 H+ + CoA + Eicosapentaenoic acid in the cytosol. rxn11714 (EC 3.1.2.2), encoded by NP_415027.1.
- H2O + (4Z,7Z,10Z,13Z,16Z,19Z)-Docosahexaenoyl-CoA → 2 H+ + CoA + Docosahexaenoic acid in the cytosol. rxn11715 (EC 3.1.2.2), encoded by NP_415027.1.
- H2O + gamma-Linolenoyl-CoA → 2 H+ + CoA + Gamolenic acid in the cytosol. rxn11716 (EC 3.1.2.2), encoded by NP_415027.1.
- H2O + 8,11,14-Icosatrienoyl-CoA → 2 H+ + CoA + 8,11,14-Icosatrienoate in the cytosol. rxn11717 (EC 3.1.2.2), encoded by NP_415027.1.
- H2O + Arachidonyl-CoA → 2 H+ + CoA + Arachidonate in the cytosol. rxn11718 (EC 3.1.2.2), encoded by NP_415027.1.
- H2O + Stearoyl-[acyl-carrier protein] → H+ + ACP + ocdca in the cytosol. RXN-9548 (EC 3.1.2.14), encoded by NP_415027.1.

Subsystem: bacterial bioluminescence